Inorganic Ion Transport and Metabolism in Escherichia coli (genome 562.48251)
Subsystem of BiGGr 562_48251, a genome-scale metabolic model of Escherichia coli (genome 562.48251). It holds 118 reactions and 82 genes.
The model file names no subsystems; reactions are grouped by the subsystem or pathway that their identifiers have in BiGG, VMH, KEGG or MetaCyc, so a group may be only a fragment of its pathway.

1. sulfate transport via ABC system (periplasm) (SULabcpp), EC 3.6.3.25
   ATP(4-) [cytosol] + H2O [cytosol] + sulfate [periplasm] → ADP(3-) [cytosol] + hydron [cytosol] + phosphate [cytosol] + sulfate [cytosol]
   Genes: (HDIPCFJB_01420 and HDIPCFJB_01419 and HDIPCFJB_01421 and HDIPCFJB_01418) or (HDIPCFJB_03248 and HDIPCFJB_03247 and HDIPCFJB_03249) or (HDIPCFJB_01421 and HDIPCFJB_01420 and HDIPCFJB_01419 and HDIPCFJB_04626)

2. nitrite transport in via proton symport, reversible (periplasm) (NO2t2rpp)
   hydron [periplasm] + nitrite [periplasm] ⇌ hydron [cytosol] + nitrite [cytosol]
   Genes: HDIPCFJB_02620 or HDIPCFJB_00395

3. chloride transport out via proton antiport (2:1) (periplasm) (CLt3_2pp)
   2 chloride [periplasm] + hydron [cytosol] → 2 chloride [cytosol] + hydron [periplasm]
   Genes: HDIPCFJB_03940

4. potassium transport in via proton symport (periplasm) (Kt2pp)
   hydron [periplasm] + potassium(1+) [periplasm] → hydron [cytosol] + potassium(1+) [cytosol]
   Genes: (HDIPCFJB_04700 and HDIPCFJB_02549 and HDIPCFJB_00460) or HDIPCFJB_02593 or HDIPCFJB_04797

5. selenate glutathione reductase (SELGTHR)
   4 glutathionate(1-) + 2 hydron + selenite(2-) → selenodiglutathione(2-) + glutathione disulfide(2-) + 3 H2O  (cytosol)

6. selenate glutathione reductase II (SELGTHR2)
   selenodiglutathione(2-) + hydron + NADPH(4-) → glutathioselenol(1-) + glutathionate(1-) + NADP(3-)  (cytosol)

7. selenate glutathione reductase III (SELGTHR3)
   glutathioselenol(1-) + NADPH(4-) → glutathionate(1-) + NADP(3-) + selanide  (cytosol)

8. arsenate reductase (ASR), EC 1.20.4.1
   arsenate(3-) + 2 glutathionate(1-) → arsenite(3-) + glutathione disulfide(2-) + H2O  (cytosol)
   Genes: HDIPCFJB_01356

9. magnesium (Mg+2) transport in/out via proton antiport (periplasm) (MG2t3_2pp)
   2 hydron [cytosol] + magnesium(2+) [periplasm] ⇌ 2 hydron [periplasm] + magnesium(2+) [cytosol]

10. Ferroxamine (minus Fe3) secretion (to extracellular) (__Ecoli_panGEMs__FEOXAMUtex)
   Ferroxamine minus Fe(3) [periplasm] + hydron [periplasm] → Ferroxamine minus Fe(3) [extracellular space] + hydron [cytosol]

11. Ferroxamine Fe3-loading reaction (spontaneous) (__Ecoli_panGEMs__FEOXAMexs)
   Ferroxamine minus Fe(3) + iron(3+) → Generic ferrioxamine-Fe-III  (extracellular space)
   Genes: none (spontaneous)

12. aerobactin secretion (to periplasm) (ARBTNtpp)
   aerobactinate(3-) [cytosol] + hydron [periplasm] → aerobactinate(3-) [periplasm] + hydron [cytosol]

13. enterochelin transport (secretion periplasm) (FEENTERtex)
   enterobactin [periplasm] + hydron [periplasm] → enterobactin [extracellular space] + hydron [cytosol]
   Genes: HDIPCFJB_00708

14. Enterobactin Fe(III) binding (spontaneous) (__Ecoli_panGEMs__FEENTERexs)
   enterobactin + iron(3+) → Fe-enterobactin  (extracellular space)
   Genes: none (spontaneous)

15. Fe(III)hydroxamate unloaded secretion (extracellular) (__Ecoli_panGEMs__FE3HOXUtpp)
   Fe(III)hydoxamate, unloaded [periplasm] + hydron [periplasm] → Fe(III)hydoxamate, unloaded [extracellular space] + hydron [cytosol]

16. Fe(III) hydroxamate Fe-loading reaction (spontaneaous) (__Ecoli_panGEMs__FE3HOXexs)
   Fe(III)hydoxamate, unloaded + iron(3+) → Fe(III)hydroxamate  (extracellular space)
   Genes: none (spontaneous)

17. Ferroxamine (minus Fe3) secretion (to periplasm) (__Ecoli_panGEMs__FEOXAMUtpp)
   Ferroxamine minus Fe(3) [cytosol] + hydron [periplasm] → Ferroxamine minus Fe(3) [periplasm] + hydron [cytosol]

18. Ferrichrome (minus Fe) secretion (to periplasm) (__Ecoli_panGEMs__FECRMUtpp)
   Ferrichrome minus Fe(III) [cytosol] + hydron [periplasm] → Ferrichrome minus Fe(III) [periplasm] + hydron [cytosol]

19. Ferrichrome (minus Fe) secretion (to extracellular) (__Ecoli_panGEMs__FECRMUtex)
   Ferrichrome minus Fe(III) [periplasm] + hydron [periplasm] → Ferrichrome minus Fe(III) [extracellular space] + hydron [cytosol]

20. Ferrichrome Fe(III)-loading reaction (spontaneous) (__Ecoli_panGEMs__FECRMexs)
   Ferrichrome minus Fe(III) + iron(3+) → Ferrichrome  (extracellular space)
   Genes: none (spontaneous)

21. ferroxidase (FEROpp), EC 1.16.3.1
   4 iron(2+) + 4 hydron + dioxygen → 4 iron(3+) + 2 H2O  (periplasm)
   Genes: HDIPCFJB_03972 or HDIPCFJB_00426

22. iron (III) transport via ABC system (periplasm to cytoplasm) (FE3abcpp), EC 3.6.3.30
   ATP(4-) [cytosol] + iron(3+) [periplasm] + H2O [cytosol] → ADP(3-) [cytosol] + iron(3+) [cytosol] + hydron [cytosol] + phosphate [cytosol]

23. cadmium (Cd+2) transport out via proton antiport (periplasm) (CD2t3pp)
   cadmium(2+) [cytosol] + hydron [periplasm] → cadmium(2+) [periplasm] + hydron [cytosol]
   Genes: HDIPCFJB_04628 or HDIPCFJB_03260

24. cadmium (+2) transport in via permease (no H+) (CD2tpp)
   cadmium(2+) [periplasm] → cadmium(2+) [cytosol]
   Genes: HDIPCFJB_00704

25. Cadmium (Cd+2) ABC transporter (periplasm) (CD2abcpp), EC 3.6.3.3, 3.6.3.46
   ATP(4-) [cytosol] + cadmium(2+) [cytosol] + H2O [cytosol] → ADP(3-) [cytosol] + cadmium(2+) [periplasm] + hydron [cytosol] + phosphate [cytosol]
   Genes: HDIPCFJB_00296

26. iron (II) transport in via proton symport (periplasm) (FE2t2pp)
   iron(2+) [periplasm] + hydron [periplasm] → iron(2+) [cytosol] + hydron [cytosol]
   Genes: HDIPCFJB_01447

27. iron (Fe+2) transport out via proton antiport (periplasm) (FE2t3pp)
   iron(2+) [cytosol] + hydron [periplasm] → iron(2+) [periplasm] + hydron [cytosol]
   Genes: HDIPCFJB_04628

28. iron (II) transport via ABC system (periplasm) (FE2abcpp)
   ATP(4-) [cytosol] + iron(2+) [periplasm] + H2O [cytosol] → ADP(3-) [cytosol] + iron(2+) [cytosol] + hydron [cytosol] + phosphate [cytosol]
   Genes: HDIPCFJB_00359

29. iron (+2) transport in via permease (no H+) (FE2tpp)
   iron(2+) [periplasm] → iron(2+) [cytosol]
   Genes: HDIPCFJB_00704

30. Coprogen unloaded secretion (__Ecoli_panGEMs__CPGNUtpp)
   Coprogen unloaded (no Fe(III)) [cytosol] + hydron [periplasm] → Coprogen unloaded (no Fe(III)) [periplasm] + hydron [cytosol]

31. Coprogen unloaded secretion (extracellular) (__Ecoli_panGEMs__CPGNUtex)
   Coprogen unloaded (no Fe(III)) [periplasm] + hydron [periplasm] → Coprogen unloaded (no Fe(III)) [extracellular space] + hydron [cytosol]

32. Coprogen Fe-loading reaction (spontaneaous) (__Ecoli_panGEMs__CPGNexs)
   Coprogen unloaded (no Fe(III)) + iron(3+) → Coprogen  (extracellular space)
   Genes: none (spontaneous)

33. sodium proton antiporter (H:NA is 1.5) (periplasm) (NAt3_1p5pp)
   3 hydron [periplasm] + 2 sodium(1+) [cytosol] → 3 hydron [cytosol] + 2 sodium(1+) [periplasm]
   Genes: HDIPCFJB_02669

34. calcium / sodium antiporter (1:1) (CAt6pp)
   calcium(2+) [cytosol] + sodium(1+) [periplasm] ⇌ calcium(2+) [periplasm] + sodium(1+) [cytosol]
   Genes: HDIPCFJB_00547

35. sodium proton antiporter (H:NA is 2) (periplasm) (NAt3_2pp)
   2 hydron [periplasm] + sodium(1+) [cytosol] → 2 hydron [cytosol] + sodium(1+) [periplasm]
   Genes: HDIPCFJB_04075

36. sodium transport out via proton antiport (cytoplasm to periplasm) (NAt3pp)
   hydron [periplasm] + sodium(1+) [cytosol] → hydron [cytosol] + sodium(1+) [periplasm]
   Genes: HDIPCFJB_03111 or HDIPCFJB_02628

37. zinc (Zn+2) transport out via proton antiport (periplasm) (ZN2t3pp)
   hydron [periplasm] + zinc(2+) [cytosol] → hydron [cytosol] + zinc(2+) [periplasm]
   Genes: HDIPCFJB_04628 or HDIPCFJB_03260

38. zinc (Zn+2) transport via ABC system (periplasm) (ZNabcpp), EC 3.6.3.5
   ATP(4-) [cytosol] + H2O [cytosol] + zinc(2+) [periplasm] → ADP(3-) [cytosol] + hydron [cytosol] + phosphate [cytosol] + zinc(2+) [cytosol]
   Genes: HDIPCFJB_02003 and HDIPCFJB_02004 and HDIPCFJB_02005

39. Zinc (Zn+2) ABC transporter, efflux (periplasm) (ZN2abcpp), EC 3.6.3.5
   ATP(4-) [cytosol] + H2O [cytosol] + zinc(2+) [cytosol] → ADP(3-) [cytosol] + hydron [cytosol] + phosphate [cytosol] + zinc(2+) [periplasm]
   Genes: HDIPCFJB_00296

40. zinc transport in via permease (no H+) (ZN2tpp)
   zinc(2+) [periplasm] → zinc(2+) [cytosol]
   Genes: HDIPCFJB_00704

41. potassium transport out via proton antiport (periplasm) (Kt3pp)
   hydron [periplasm] + potassium(1+) [cytosol] → hydron [cytosol] + potassium(1+) [periplasm]
   Genes: HDIPCFJB_00412 or HDIPCFJB_04044 or HDIPCFJB_02628 or HDIPCFJB_03111

42. Potassium ABC transporter (periplasm) (Kabcpp), EC 3.6.3.10, 3.6.3.12
   ATP(4-) [cytosol] + H2O [cytosol] + potassium(1+) [periplasm] → ADP(3-) [cytosol] + hydron [cytosol] + potassium(1+) [cytosol] + phosphate [cytosol]
   Genes: HDIPCFJB_03320 and HDIPCFJB_03321 and HDIPCFJB_03322

43. Fe(III)hydroxamate unloaded secretion (__Ecoli_panGEMs__FE3HOXUtex)
   Fe(III)hydoxamate, unloaded [cytosol] + hydron [periplasm] → Fe(III)hydoxamate, unloaded [periplasm] + hydron [cytosol]

44. mercury (Hg+2) transport out via proton antiport (periplasm) (HG2t3pp)
   hydron [periplasm] + mercury(2+) [cytosol] → hydron [cytosol] + mercury(2+) [periplasm]
   Genes: HDIPCFJB_04628

45. sulfate transport in via proton symport (periplasm to cytoplasm) (SO4t2pp)
   hydron [periplasm] + sulfate [periplasm] → hydron [cytosol] + sulfate [cytosol]
   Genes: HDIPCFJB_01429

46. Cuprous Oxidase (Cu+1) (CU1Opp), EC 1.16.3
   4 copper(1+) + 4 hydron + dioxygen → 4 copper(2+) + 2 H2O  (periplasm)
   Genes: HDIPCFJB_03972

47. copper transport in via permease (no H+) (CU2tpp)
   copper(2+) [periplasm] → copper(2+) [cytosol]
   Genes: HDIPCFJB_00704

48. Copper (Cu+2) ABC transporter (periplasm) (CU2abcpp), EC 3.6.3, 3.6.3.4
   ATP(4-) [cytosol] + copper(2+) [cytosol] + H2O [cytosol] → ADP(3-) [cytosol] + copper(2+) [periplasm] + hydron [cytosol] + phosphate [cytosol]
   Genes: HDIPCFJB_00296

49. cobalt (Co+2) transport out via proton antiport (periplasm) (COBALT2t3pp)
   cobalt(2+) [cytosol] + hydron [periplasm] → cobalt(2+) [periplasm] + hydron [cytosol]
   Genes: HDIPCFJB_03260 or HDIPCFJB_04628

50. cobalt transport in via permease (no H+) (COBALT2tpp)
   cobalt(2+) [periplasm] → cobalt(2+) [cytosol]
   Genes: HDIPCFJB_00704 or HDIPCFJB_04731

51. Cobalt (Co+2) ABC transporter (periplasm) (COBALT2abcpp)
   ATP(4-) [cytosol] + cobalt(2+) [cytosol] + H2O [cytosol] → ADP(3-) [cytosol] + cobalt(2+) [periplasm] + hydron [cytosol] + phosphate [cytosol]
   Genes: HDIPCFJB_00296

52. calcium (Ca+2) transport out via proton antiport (periplasm) (CA2t3pp)
   calcium(2+) [cytosol] + hydron [periplasm] → calcium(2+) [periplasm] + hydron [cytosol]
   Genes: HDIPCFJB_02628

53. nickle (Ni+2) transport out via proton antiport (periplasm) (NI2t3pp)
   hydron [periplasm] + nickel(2+) [cytosol] → hydron [cytosol] + nickel(2+) [periplasm]
   Genes: HDIPCFJB_04628 or HDIPCFJB_03260

54. nickel transport via ABC system (uptake, periplasm) (NI2uabcpp), EC 3.6.3.24
   ATP(4-) [cytosol] + H2O [cytosol] + nickel(2+) [periplasm] → ADP(3-) [cytosol] + hydron [cytosol] + nickel(2+) [cytosol] + phosphate [cytosol]
   Genes: (HDIPCFJB_00266 and HDIPCFJB_00270 and HDIPCFJB_00267 and HDIPCFJB_00269 and HDIPCFJB_00268) or HDIPCFJB_04292

55. Nickle (Ni+2) ABC transporter (periplasm) (NI2abcpp), EC 3.6.3.24
   ATP(4-) [cytosol] + H2O [cytosol] + nickel(2+) [cytosol] → ADP(3-) [cytosol] + hydron [cytosol] + nickel(2+) [periplasm] + phosphate [cytosol]
   Genes: HDIPCFJB_00296

56. nickel (+2) transport in via permease (no H+) (NI2tpp)
   nickel(2+) [periplasm] → nickel(2+) [cytosol]
   Genes: HDIPCFJB_04731

57. manganese (Mn+2) transport out via proton antiport (periplasm) (MN2t3pp)
   hydron [periplasm] + manganese(2+) [cytosol] → hydron [cytosol] + manganese(2+) [periplasm]
   Genes: HDIPCFJB_04628 or HDIPCFJB_03260

58. manganese transport in via permease (no H+) (MN2tpp)
   manganese(2+) [periplasm] → manganese(2+) [cytosol]
   Genes: HDIPCFJB_00704

59. phosphate reversible transport via symport (periplasm) (PIt2rpp)
   hydron [periplasm] + phosphate [periplasm] → hydron [cytosol] + phosphate [cytosol]
   Genes: HDIPCFJB_00250 or HDIPCFJB_00250

60. nitrate transport in via nitrite antiport (periplasm) (NO3t7pp)
   nitrite [cytosol] + nitrate [periplasm] → nitrite [periplasm] + nitrate [cytosol]
   Genes: HDIPCFJB_02620 or HDIPCFJB_02428

61. Thiosulfate transport via ABC system (periplasm) (__Ecoli_panGEMs__TSULabcpp)
   Thiosulfate [periplasm] + ATP(4-) [cytosol] + H2O [cytosol] → Thiosulfate [cytosol] + ADP(3-) [cytosol] + hydron [cytosol] + phosphate [cytosol]
   Genes: (HDIPCFJB_01420 and HDIPCFJB_01421 and HDIPCFJB_01419 and HDIPCFJB_04626) or (HDIPCFJB_01421 and HDIPCFJB_01418 and HDIPCFJB_01419 and HDIPCFJB_01420)

62. Ferroxamine transport via ABC system (periplasm) (__Ecoli_panGEMs__FEOXAMabcpp)
   Generic ferrioxamine-Fe-III [periplasm] + ATP(4-) [cytosol] + H2O [cytosol] → Generic ferrioxamine-Fe-III [cytosol] + ADP(3-) [cytosol] + hydron [cytosol] + phosphate [cytosol]
   Genes: HDIPCFJB_03943 and HDIPCFJB_03942 and HDIPCFJB_03944

63. Ferroxamine reductase (__Ecoli_panGEMs__FEOXAMR1)
   2 Generic ferrioxamine-Fe-III + FADH2(2-) → FAD + 2 Ferroxamine minus Fe(3) + 2 iron(2+) + 2 hydron  (cytosol)
   Genes: HDIPCFJB_04132

64. Ferroxamine reductase (__Ecoli_panGEMs__FEOXAMR2)
   2 Generic ferrioxamine-Fe-III + FMNH2(2-) → 2 Ferroxamine minus Fe(3) + FMN + 2 iron(2+) + 2 hydron  (cytosol)
   Genes: HDIPCFJB_04132

65. Ferroxamine reductase (__Ecoli_panGEMs__FEOXAMR3)
   2 Generic ferrioxamine-Fe-III + 1,5-dihydroriboflavin → 2 Ferroxamine minus Fe(3) + 2 iron(2+) + 2 hydron + riboflavin  (cytosol)
   Genes: HDIPCFJB_04132

66. Fe-enterobactin transport via ABC system (periplasm) (__Ecoli_panGEMs__FEENTERabcpp)
   Fe-enterobactin [periplasm] + ATP(4-) [cytosol] + H2O [cytosol] → Fe-enterobactin [cytosol] + ADP(3-) [cytosol] + hydron [cytosol] + phosphate [cytosol]
   Genes: HDIPCFJB_03420 and HDIPCFJB_03417 and HDIPCFJB_03419 and HDIPCFJB_03421

67. Fe-enterobactin reduction (Fe(III)-unloading) (__Ecoli_panGEMs__FEENTERR1)
   2 Fe-enterobactin + FADH2(2-) → FAD + 2 enterobactin + 2 iron(2+) + 2 hydron  (cytosol)

68. Enterochelin Esterase (ENTERES), EC 3.1.1
   enterobactin + 3 H2O → 3 N-(2,3-dihydroxybenzoyl)-L-serinate + 3 hydron  (cytosol)
   Genes: HDIPCFJB_03425

69. Fe-enterobactin reduction (Fe(III)-unloading) (__Ecoli_panGEMs__FEENTERR3)
   2 Fe-enterobactin + 1,5-dihydroriboflavin → 2 enterobactin + 2 iron(2+) + 2 hydron + riboflavin  (cytosol)

70. Fe-enterobactin reduction (Fe(III)-unloading) (__Ecoli_panGEMs__FEENTERR2)
   2 Fe-enterobactin + FMNH2(2-) → FMN + 2 enterobactin + 2 iron(2+) + 2 hydron  (cytosol)

71. Enterochelin Esterase (Fe containing) (__Ecoli_panGEMs__FEENTERES)
   Fe-enterobactin + H2O → 2-3-dihydroxybenzoylserine trimer-Fe-III  (cytosol)
   Genes: HDIPCFJB_03425

72. Fe(III)-(2,3-dihydroxybenzoylserine)3 reductase via NADPH (__Ecoli_panGEMs__FE3DHBZS3R)
   2 2-3-dihydroxybenzoylserine trimer-Fe-III + NADPH(4-) → 2 2-3-dihydroxybenzoylserine trimer + 2 iron(2+) + 3 hydron + NADP(3-)  (cytosol)
   Genes: HDIPCFJB_00673

73. Fe-enterobactin reduction via nadph (__Ecoli_panGEMs__FEENTERR4)
   2 Fe-enterobactin + NADPH(4-) → 2 enterobactin + 2 iron(2+) + hydron + NADP(3-)  (cytosol)
   Genes: HDIPCFJB_00673

74. Ferrichrome transport via ABC system (periplasm) (__Ecoli_panGEMs__FECRMabcpp)
   Ferrichrome [periplasm] + ATP(4-) [cytosol] + H2O [cytosol] → Ferrichrome [cytosol] + ADP(3-) [cytosol] + hydron [cytosol] + phosphate [cytosol]
   Genes: HDIPCFJB_03942 and HDIPCFJB_03943 and HDIPCFJB_03944

75. Ferrichrome reductase (__Ecoli_panGEMs__FECRMR1)
   2 Ferrichrome + FADH2(2-) → FAD + 2 Ferrichrome minus Fe(III) + 2 iron(2+) + 2 hydron  (cytosol)

76. Ferrichrome reductase (__Ecoli_panGEMs__FECRMR2)
   2 Ferrichrome + FMNH2(2-) → 2 Ferrichrome minus Fe(III) + FMN + 2 iron(2+) + 2 hydron  (cytosol)

77. Ferrichrome reductase (__Ecoli_panGEMs__FECRMR3)
   2 Ferrichrome + 1,5-dihydroriboflavin → 2 Ferrichrome minus Fe(III) + 2 iron(2+) + 2 hydron + riboflavin  (cytosol)

78. Iron transport from ferric-dicitrate via ABC system (periplasm) (__Ecoli_panGEMs__FE3DCITabcpp)
   Fe(III)dicitrate [periplasm] + ATP(4-) [cytosol] + H2O [cytosol] → ADP(3-) [cytosol] + 2 citrate(3-) [cytosol] + iron(3+) [cytosol] + hydron [cytosol] + phosphate [cytosol]
   Genes: HDIPCFJB_04256 and HDIPCFJB_04255 and HDIPCFJB_04254 and HDIPCFJB_04253

79. Cyanide sulfurtransferase (periplasmic) (__Ecoli_panGEMs__CYANSTpp)
   Thiosulfate + hydrogen cyanide → hydron + sulfite + thiocyanate  (periplasm)
   Genes: HDIPCFJB_02532

80. Copper (Cu +1) ABC transporter (periplasm) (CU1abcpp), EC 3.6.3.54
   ATP(4-) [cytosol] + copper(1+) [cytosol] + H2O [cytosol] → ADP(3-) [cytosol] + copper(1+) [periplasm] + hydron [cytosol] + phosphate [cytosol]
   Genes: HDIPCFJB_03575

81. Mercury (Hg+2) ABC transporter (periplasm) (HG2abcpp)
   ATP(4-) [cytosol] + H2O [cytosol] + mercury(2+) [cytosol] → ADP(3-) [cytosol] + hydron [cytosol] + mercury(2+) [periplasm] + phosphate [cytosol]
   Genes: HDIPCFJB_00296

82. Aerobactin reductase (__Ecoli_panGEMs__ARBTNR1)
   2 Aerobactin + FADH2(2-) → FAD + 2 aerobactinate(3-) + 2 iron(2+) + 2 hydron  (cytosol)

83. Aerobactin reductase (__Ecoli_panGEMs__ARBTNR2)
   2 Aerobactin + FMNH2(2-) → FMN + 2 aerobactinate(3-) + 2 iron(2+) + 2 hydron  (cytosol)

84. Aerobactin reductase (__Ecoli_panGEMs__ARBTNR3)
   2 Aerobactin + 1,5-dihydroriboflavin → 2 aerobactinate(3-) + 2 iron(2+) + 2 hydron + riboflavin  (cytosol)

85. silver transport out via proton antiport (AGt3)
   silver(1+) [cytosol] + hydron [extracellular space] → silver(1+) [extracellular space] + hydron [cytosol]
   Genes: HDIPCFJB_03440 and HDIPCFJB_03438 and HDIPCFJB_03439 and HDIPCFJB_03437

86. Coprogen(Fe(III)) reductase (__Ecoli_panGEMs__CPGNR1)
   2 Coprogen + FADH2(2-) → 2 Coprogen unloaded (no Fe(III)) + FAD + 2 iron(2+) + 2 hydron  (cytosol)

87. Coprogen(Fe(III)) reductase (__Ecoli_panGEMs__CPGNR2)
   2 Coprogen + FMNH2(2-) → 2 Coprogen unloaded (no Fe(III)) + FMN + 2 iron(2+) + 2 hydron  (cytosol)

88. Coprogen(Fe(III)) reductase (__Ecoli_panGEMs__CPGNR3)
   2 Coprogen + 1,5-dihydroriboflavin → 2 Coprogen unloaded (no Fe(III)) + 2 iron(2+) + 2 hydron + riboflavin  (cytosol)

89. ammonia reversible transport (periplasm) (NH4tpp)
   ammonium [periplasm] ⇌ ammonium [cytosol]
   Genes: HDIPCFJB_03606

90. phosphate transport via ABC system (uptake, periplasm) (PIuabcpp), EC 3.6.3.27
   ATP(4-) [cytosol] + H2O [cytosol] + phosphate [periplasm] → ADP(3-) [cytosol] + hydron [cytosol] + 2 phosphate [cytosol]
   Genes: HDIPCFJB_04823 and HDIPCFJB_04821 and HDIPCFJB_04820 and HDIPCFJB_04822

91. tungstate transport via ABC system (periplasm) (TUNGSabcpp), EC 3.6.3.55
   ATP(4-) [cytosol] + H2O [cytosol] + tungstate [periplasm] → ADP(3-) [cytosol] + hydron [cytosol] + phosphate [cytosol] + tungstate [cytosol]
   Genes: HDIPCFJB_03248 and HDIPCFJB_03247 and HDIPCFJB_03249

92. molybdate transport via ABC system (periplasm) (MOBDabcpp), EC 3.6.3.29
   ATP(4-) [cytosol] + H2O [cytosol] + molybdate [periplasm] → ADP(3-) [cytosol] + hydron [cytosol] + molybdate [cytosol] + phosphate [cytosol]
   Genes: (HDIPCFJB_03248 and HDIPCFJB_03247 and HDIPCFJB_03249) or (HDIPCFJB_01421 and HDIPCFJB_01420 and HDIPCFJB_01419 and HDIPCFJB_04626) or (HDIPCFJB_01418 and HDIPCFJB_01421 and HDIPCFJB_01420 and HDIPCFJB_01419)

93. Magnesium (Mg+2) ABC transporter (ubtake, periplasm) (MG2uabcpp), EC 3.6.3.2
   ATP(4-) [cytosol] + H2O [cytosol] + magnesium(2+) [periplasm] → ADP(3-) [cytosol] + hydron [cytosol] + magnesium(2+) [cytosol] + phosphate [cytosol]
   Genes: HDIPCFJB_04292

94. Ferric-dicitrate transport via ABC system (periplasm) (__Ecoli_panGEMs__FE3HOXabcpp)
   Fe(III)hydroxamate [periplasm] + ATP(4-) [cytosol] + H2O [cytosol] → Fe(III)hydroxamate [cytosol] + ADP(3-) [cytosol] + hydron [cytosol] + phosphate [cytosol]
   Genes: HDIPCFJB_03944 and HDIPCFJB_03943 and HDIPCFJB_03942

95. Fe(III)hydroxamate reductase (__Ecoli_panGEMs__FE3HOXR2)
   2 Fe(III)hydroxamate + FMNH2(2-) → 2 Fe(III)hydoxamate, unloaded + FMN + 2 iron(2+) + 2 hydron  (cytosol)

96. Fe(III)hydroxamate reductase (__Ecoli_panGEMs__FE3HOXR3)
   2 Fe(III)hydroxamate + 1,5-dihydroriboflavin → 2 Fe(III)hydoxamate, unloaded + 2 iron(2+) + 2 hydron + riboflavin  (cytosol)

97. Fe(III)hydroxamate reductase (__Ecoli_panGEMs__FE3HOXR1)
   2 Fe(III)hydroxamate + FADH2(2-) → FAD + 2 Fe(III)hydoxamate, unloaded + 2 iron(2+) + 2 hydron  (cytosol)

98. magnesium (+2) transport in via diffusion (MG2tpp)
   magnesium(2+) [periplasm] → magnesium(2+) [cytosol]
   Genes: HDIPCFJB_04731

99. 23dhbsz3 Fe III transport via ABC system periplasm (__Ecoli_panGEMs__DHBSZ3FEabcpp)
   2-3-dihydroxybenzoylserine trimer-Fe-III [periplasm] + ATP(4-) [cytosol] + H2O [cytosol] → 2-3-dihydroxybenzoylserine trimer-Fe-III [cytosol] + ADP(3-) [cytosol] + hydron [cytosol] + phosphate [cytosol]
   Genes: HDIPCFJB_03421 and HDIPCFJB_03420 and HDIPCFJB_03419 and HDIPCFJB_03417

100. selenatenate transport via ABC system (periplasm) (SELabcpp)
   ATP(4-) [cytosol] + H2O [cytosol] + selenate [periplasm] → ADP(3-) [cytosol] + hydron [cytosol] + phosphate [cytosol] + selenate [cytosol]
   Genes: (HDIPCFJB_01420 and HDIPCFJB_01421 and HDIPCFJB_01418 and HDIPCFJB_01419) or (HDIPCFJB_01420 and HDIPCFJB_01421 and HDIPCFJB_04626 and HDIPCFJB_01419)

101. selenate reductase (SELR)
   menaquinol-8 + selenate → H2O + menaquinone-8 + selenite(2-)  (cytosol)
   Genes: HDIPCFJB_02277 and HDIPCFJB_02276 and HDIPCFJB_02278 and HDIPCFJB_02279

102. chloride ion transport in via diffusion (periplasm) (CLtipp)
   chloride [periplasm] → chloride [cytosol]
   Genes: HDIPCFJB_02274

103. phosphate export via facillated diffusion (periplasm) (PItpp)
   phosphate [cytosol] → phosphate [periplasm]
   Genes: HDIPCFJB_04518

104. Ferric-dicitrate reductase via nadph (__Ecoli_panGEMs__FE3DCITR5)
   2 Fe(III)dicitrate + NADPH(4-) → 4 citrate(3-) + 2 iron(2+) + hydron + NADP(3-)  (cytosol)
   Genes: HDIPCFJB_00673

105. aminoalkylphosphonate N-acetyltransferase (AMPNTAT)
   acetyl-CoA(4-) + (aminomethyl)phosphonate(1-) → (acetamidomethyl)phosphonate(1-) + coenzyme A(4-)  (cytosol)
   Genes: HDIPCFJB_04441

106. selenite ABC transporter (periplasm) (SLNTabcpp)
   ATP(4-) [cytosol] + H2O [cytosol] + selenite(2-) [periplasm] → ADP(3-) [cytosol] + hydron [cytosol] + phosphate [cytosol] + selenite(2-) [cytosol]
   Genes: (HDIPCFJB_01420 and HDIPCFJB_01421 and HDIPCFJB_01418 and HDIPCFJB_01419) or (HDIPCFJB_01420 and HDIPCFJB_01421 and HDIPCFJB_04626 and HDIPCFJB_01419)

107. o2 transport via diffusion (periplasm) (O2tpp)
   dioxygen [periplasm] ⇌ dioxygen [cytosol]
   Genes: none (spontaneous)

108. Hydrogen sulfide oxidation (H2SO)
   hydrogen sulfide + 2 dioxygen → 2 hydron + sulfate  (cytosol)

109. FMNH2-dependent monooxygenase (__Ecoli_panGEMs__FDMO)
   FMNH2(2-) + isethionate + dioxygen → FMN + (Z)-1,2-ethenediol + H2O + hydron + sulfite  (cytosol)
   Genes: HDIPCFJB_03014

110. FMNH2-dependent monooxygenase (ethanesulfonate) (__Ecoli_panGEMs__FDMO3)
   ethanesulfonate + FMNH2(2-) + dioxygen → FMN + acetaldehyde + H2O + hydron + sulfite  (cytosol)
   Genes: HDIPCFJB_03014

111. FMNH2-dependent monooxygenase (butanesulfonate) (__Ecoli_panGEMs__FDMO4)
   butane-1-sulfonate + FMNH2(2-) + dioxygen → FMN + butanal + H2O + hydron + sulfite  (cytosol)
   Genes: HDIPCFJB_03014

112. FMNH2-dependent monooxygenase (sulfoacetate) (__Ecoli_panGEMs__FDMO6)
   FMNH2(2-) + dioxygen + sulfonatoacetate → FMN + glyoxylate + H2O + hydron + sulfite  (cytosol)
   Genes: HDIPCFJB_03014

113. FMNH2-dependent monooxygenase (methanesulfonate) (__Ecoli_panGEMs__FDMO2)
   FMNH2(2-) + methanesulfonate + dioxygen → FMN + formaldehyde + H2O + hydron + sulfite  (cytosol)
   Genes: HDIPCFJB_03014

114. NO transport (diffusion) (NOtpp)
   nitric oxide [periplasm] ⇌ nitric oxide [cytosol]
   Genes: none (spontaneous)

115. nitrious oxide transport (diffusion) (N2Otpp)
   dinitrogen oxide [periplasm] ⇌ dinitrogen oxide [cytosol]
   Genes: none (spontaneous)

116. Aerobactin Fe-loading reaction (spontaneous) (__Ecoli_panGEMs__ARBTNexs)
   aerobactinate(3-) + iron(3+) → Aerobactin  (extracellular space)
   Genes: none (spontaneous)

117. SO2 transport via diffusion (periplasm) (SO2tpp)
   sulfur dioxide [periplasm] ⇌ sulfur dioxide [cytosol]
   Genes: none (spontaneous)

118. Dicitrate Fe(III) binding (spontaneous) (__Ecoli_panGEMs__FE3DCITexs)
   2 citrate(3-) + iron(3+) → Fe(III)dicitrate  (extracellular space)
   Genes: none (spontaneous)